AGORA2 Acinetobacter baumannii AB0057: Cholesterol metabolism
Organism: Acinetobacter baumannii AB0057
5 reactions and 4 genes.

- Dimethylallyl diphosphate + Isopentenyl diphosphate → Geranyl diphosphate + Diphosphate in the cytosol. Dimethylallyltranstransferase (EC 2.5.1.1), encoded by (g.1744.peg.2008 or g.1744.peg.2900) and g.1744.peg.2900 and g.1744.peg.2900 and unknown gene.
- Geranyl diphosphate + Isopentenyl diphosphate → Farnesyl diphosphate + Diphosphate in the cytosol. Geranyltranstransferase (EC 2.5.1.10), encoded by ((g.1744.peg.2900 or g.1744.peg.2008) and g.1744.peg.2900 and g.1744.peg.2900 and unknown gene) or (g.1744.peg.2008 or g.1744.peg.2900).
- Farnesyl diphosphate + Isopentenyl diphosphate → 2-trans,6-trans,10-trans-geranylgeranyl diphosphate(3-) + Diphosphate in the cytosol. Farnesyltranstransferase (EC 2.5.1.29), encoded by g.1744.peg.2900.
- Farnesyl diphosphate + Isopentenyl diphosphate → Diphosphate + trans,trans,cis-Geranylgeranyl diphosphate in the cytosol. Farnesyltranstransferase (Trans, Trans, Cis-Geranylgeranyl Diphosphate-Generating) (EC 2.5.1.-), encoded by g.1744.peg.1296.
- lanosterol → (S)-2,3-epoxysqualene in the cytosol. (S)-2,3-epoxysqualene synthase (EC 5.4.99.7), encoded by g.1744.peg.1317.

Genes: g.1744.peg.2008, g.1744.peg.2900, g.1744.peg.1296, g.1744.peg.1317